Butanoate metabolism in Ligilactobacillus pobuzihii E100301 = KCTC 13174
Subsystem of Lactobacillus pobuzihii E100301 = KCTC 13174 (Tjmoutinho/Lactobacillus), a genome-scale metabolic model of Ligilactobacillus pobuzihii E100301 = KCTC 13174. It holds 5 reactions and 6 genes.
The model file names no subsystems; reactions are grouped by the subsystem or pathway that their identifiers have in BiGG, VMH, KEGG or MetaCyc, so a group may be only a fragment of its pathway.

1. (R,R)-Butane-2,3-diol:NAD+ oxidoreductase (rxn02112_c), EC 1.1.1.4
   NAD + BDOH ⇌ NADH + H+ + ACTN  (cytosol)
   Genes: 1242253_._4_._peg_._1134 or 1242253_._4_._peg_._1461

2. (R)-Acetoin racemase (rxn02115_c), EC 5.1.2.4
   ACTN ⇌ (S)-Acetoin  (cytosol)
   Genes: 1242253_._4_._peg_._1681 or 1242253_._4_._peg_._55

3. Acetoin:NAD+ oxidoreductase (rxn01685_c), EC 1.1.1.-, 1.1.1.304, 1.1.1.5
   NAD + ACTN ⇌ NADH + H+ + DTYL  (cytosol)
   Genes: 1242253_._4_._peg_._1134 or 1242253_._4_._peg_._1461

4. rxn02527 (rxn02527_c), EC 1.1.1.-
   NADH + H+ + Butanal ⇌ NAD + n-Butanol  (cytosol)
   Genes: 1242253_._4_._peg_._371

5. Acetoacetate:CoA ligase (AMP-forming) (rxn00988_c), EC 6.2.1.16
   ATP + CoA + Acetoacetate → PPi + AMP + H+ + Acetoacetyl-CoA  (cytosol)
   Genes: 1242253_._4_._peg_._1730